mevalonate pathway I in Lactobacillus johnsonii ATCC 33200
Subsystem of Generated by homology with MetaCyc database (JunGeng/Microbiota-D3), a genome-scale metabolic model of Lactobacillus johnsonii ATCC 33200. It holds 5 reactions and 5 genes.

- ATP + (R)-mevalonate diphosphate => ADP + CO2 + isopentenyl diphosphate + phosphate in the system. diphosphomevalonate decarboxylase;mevalonate diphosphate decarboxylase (EC 4.1.1.33), encoded by WP_004894908.1.
- isopentenyl diphosphate <=> dimethylallyl diphosphate in the system. isopentenyl-diphosphate Delta-isomerase;isopentenyl-diphosphate delta-isomerase;isopentenyl diphosphate isomerase;isopentenyl pyrophosphate isomerase;IPP isomerase (EC 5.3.3.2), encoded by WP_034525103.1.
- 2 acetyl-CoA <=> acetoacetyl-CoA + CoA in the system. acetyl-CoA C-acetyltransferase;acetoacetyl-CoA thiolase;acetyl-CoA acetyltransferase;acetoacetyl-CoA beta-ketothiolase (EC 2.3.1.9), encoded by WP_004893782.1 or WP_080545338.1.
- acetoacetyl-CoA + acetyl-CoA + H2O <=> (S)-3-hydroxy-3-methylglutaryl-CoA + CoA + H+ in the system. hydroxymethylglutaryl CoA synthase;hydroxymethylglutaryl-CoA synthase;hydroxymethyl glutaryl-CoA synthase (EC 2.3.3.10), encoded by WP_004893785.1.
- CoA + (R)-mevalonate + 2 NADP+ <=> (S)-3-hydroxy-3-methylglutaryl-CoA + 2 NADPH + 2 H+ in the system. 3-hydroxy-3-methylglutaryl-CoA reductase;3-hydroxy-3-methylglutaryl coenzyme A reductase;3-hydroxy-3-methylglutaryl-coenzyme A reductase;hydroxymethylglutaryl-CoA reductase;3-hydroxy-3methylglutary-CoA reductase (EC 1.1.1.34), encoded by WP_004893782.1 or WP_080545338.1.